Nucleotide metabolism - Mycetohabitans endofungorum B60
KEGG pathway menf01232
Organism: Mycetohabitans endofungorum B60
Genes are placed on KEGG's reference pathway by orthology. The organism may not use every step.
Only part of this genome's gene assignments is listed here.
Class: Pathway map

## Reactions
  IMP => Inosine. IMP + H2O <=> Inosine + Orthophosphate (R01126, EC 3.1.3.5). Catalysed by 5'/3'-nucleotidase: surE (IHE33_05410).
  AMP => Adenosine. AMP + H2O <=> Adenosine + Orthophosphate (R00183, EC 3.1.3.5). Catalysed by 5'/3'-nucleotidase: surE.
  Xanthosine 5'-phosphate => GMP. ATP + Xanthosine 5'-phosphate + Ammonia <=> AMP + Diphosphate + GMP (R01230, EC 6.3.5.2). Catalysed by GMP synthase (glutamine-hydrolysing): guaA (IHE33_06285).
  Xanthosine 5'-phosphate => GMP. ATP + Xanthosine 5'-phosphate + L-Glutamine + H2O <=> AMP + Diphosphate + GMP + L-Glutamate (R01231, EC 6.3.5.2). Catalysed by GMP synthase (glutamine-hydrolysing): guaA.
  GMP => Guanosine. GMP + H2O <=> Guanosine + Orthophosphate (R01227, EC 3.1.3.5). Catalysed by 5'/3'-nucleotidase: surE.
  dGMP => Deoxyguanosine. dGMP + H2O <=> Deoxyguanosine + Orthophosphate (R01968, EC 3.1.3.5). Catalysed by 5'/3'-nucleotidase: surE.
  Uracil => UMP. UMP + Diphosphate <=> Uracil + 5-Phospho-alpha-D-ribose 1-diphosphate (R00966, EC 2.4.2.9). Catalysed by pyrimidine operon attenuation protein / uracil phosphoribosyltransferase: pyrR (IHE33_09770).
  UMP => Uridine. UMP + H2O <=> Uridine + Orthophosphate (R00963, EC 3.1.3.5). Catalysed by 5'/3'-nucleotidase: surE.
  CMP => Cytidine. CMP + H2O <=> Cytidine + Orthophosphate (R00511, EC 3.1.3.5). Catalysed by 5'/3'-nucleotidase: surE.
  dUMP => Deoxyuridine. dUMP + H2O <=> Deoxyuridine + Orthophosphate (R02102, EC 3.1.3.5). Catalysed by 5'/3'-nucleotidase: surE.
  dCMP => Deoxycytidine. dCMP + H2O <=> Deoxycytidine + Orthophosphate (R01664, EC 3.1.3.5). Catalysed by 5'/3'-nucleotidase: surE.
  dTMP => Thymidine. dTMP + H2O <=> Thymidine + Orthophosphate (R01569, EC 3.1.3.5). Catalysed by 5'/3'-nucleotidase: surE.
  dTTP => dTMP. dTTP + H2O <=> dTMP + Diphosphate (R11323, EC 3.6.1.-). Catalysed by nucleoside triphosphate pyrophosphatase: maf (IHE33_08980).
  Adenosine <=> AMP. ATP + Adenosine <=> ADP + AMP (R00185, EC 2.7.1.20). Catalysed by adenosine kinase: IHE33_02460.
  Xanthosine 5'-phosphate => Xanthosine. Xanthosine 5'-phosphate + H2O <=> Xanthosine + Orthophosphate (R02719, EC 3.1.3.5). Catalysed by 5'/3'-nucleotidase: surE.
  UTP => UMP. UTP + H2O <=> UMP + Diphosphate (R00662, EC 3.6.1.-). Catalysed by nucleoside triphosphate pyrophosphatase: maf.
  CTP => CMP. CTP + H2O <=> CMP + Diphosphate (R00515, EC 3.6.1.-). Catalysed by nucleoside triphosphate pyrophosphatase: maf.
  2'-Deoxyinosine 5'-phosphate => Deoxyinosine. 2'-Deoxyinosine 5'-phosphate + H2O <=> Deoxyinosine + Orthophosphate (R12958, EC 3.1.3.5). Catalysed by 5'/3'-nucleotidase: surE.
  dAMP => Deoxyadenosine. dAMP + H2O <=> Deoxyadenosine + Orthophosphate (R02088, EC 3.1.3.5). Catalysed by 5'/3'-nucleotidase: surE.
